AGORA2 Streptococcus mutans TCI 138: Galactose metabolism
Organism: Streptococcus mutans TCI 138
11 reactions and 18 genes.

- H2O + Lactose 6-phosphate <-> 6-Phospho-D-galactose + D-glucose in the cytosol. 6-phospho-beta-galactosidase (EC 3.2.1.85), no gene assigned.
- H2O + Lactose 6-phosphate <-> 6-Phospho-D-galactose + beta D-glucose in the cytosol. 6-phospho-beta-galactosidase (EC 3.2.1.85), encoded by K77_RS0106280 or WP_002265219.1.
- 6-Phospho-D-galactose <-> D-Tagatose 6-phosphate in the cytosol. galactose-6-phosphate isomerase (EC 5.3.1.26), encoded by K77_RS0106310 or K77_RS0106305.
- 2-Dehydro-3-deoxy-D-galactonate 6-phosphate <-> Glyceraldehyde 3-phosphate + Pyruvate in the cytosol. 2-dehydro-3-deoxy-6-phosphogalactonate aldolase (EC 4.1.2.21), encoded by K77_RS0104115 or WP_002267979.1.
- D-Tagatose 1,6-biphosphate <-> Dihydroxyacetone phosphate + Glyceraldehyde 3-phosphate in the cytosol. Tagatose-bisphosphate aldolase (EC 4.1.2.40), encoded by K77_RS0106295 or K77_RS0100520.
- ATP + D-Galactose -> ADP + D-galactopyranose 1-phosphate + H+ in the cytosol. Galactokinase (EC 2.7.1.6), encoded by K77_RS0103780 or WP_002266722.1.
- D-galactopyranose 1-phosphate + H+ + UTP <-> Diphosphate + UDP-D-galactose(2-) in the cytosol. Galactose-1-Phosphate Uridylyltransferase (EC 2.7.7.10, 2.7.7.64), encoded by K77_RS0103785 or WP_002267855.1.
- UDPglucose <-> UDP-D-galactose(2-) in the cytosol. UDPglucose 4-Epimerase (EC 5.1.3.2), encoded by WP_002266122.1 or K77_RS0108825 or K77_RS0103790.
- D-galactopyranose 1-phosphate + UDPglucose <-> D-Glucose 1-phosphate + UDP-D-galactose(2-) in the cytosol. UDPglucose-Hexose-1-Phosphate Uridylyltransferase (EC 2.7.7.12), no gene assigned.
- D-Glucose 1-phosphate + H+ + UTP <-> Diphosphate + UDPglucose in the cytosol. UTP-Glucose-1-Phosphate Uridylyltransferase (EC 2.7.7.9), encoded by galU [WP_002262524.1] or K77_RS0101295.
- 1,4-Lactone + H2O <-> 4-Hydroxyacid + H+ in the cytosol. 1,4-Lactone hydroxyacylhydrolase, encoded by WP_002277949.1.

Genes: K77_RS0106280, WP_002265219.1, K77_RS0104115, WP_002267979.1, K77_RS0106310, K77_RS0106305, K77_RS0103780, WP_002266722.1, K77_RS0103785, WP_002267855.1, galU, K77_RS0101295, WP_002277949.1, K77_RS0106295, K77_RS0100520, WP_002266122.1, K77_RS0108825, K77_RS0103790